One subsystem of Path2Models BMID000000142404, a genome-scale metabolic model of Thermobacillus composti (strain DSM 18247 / JCM 13945 / KWC4): 1 reaction and 4 genes.
The model assigns no subsystems; reactions are grouped by the KEGG pathway of their KEGG reaction, so a group may be only a fragment of its pathway. Arrows are two-way because the pipeline did not curate directions.

reaction | equation | compartment | EC | gene rule | PMID
Acetyl-CoA:carbon-dioxide ligase (ADP-forming) | H(+) + malonyl-CoA(5-) + ADP + phosphate <-> acetyl-CoA(4-) + ATP + bicarbonate | intracellular | 6.4.1.2 | Theco_1977 or Theco_1978 or Theco_2617 or Theco_2618 | -

Subsystem: Tetracycline biosynthesis